Gut microbiome atlas model msp_0379: Aminoacyl-tRNA biosynthesis
Organism: Merdimonas faecis (metagenomic species pangenome msp_0379)
18 reactions.
The model file names no subsystems; reactions are grouped by the subsystem or pathway that their identifiers have in BiGG, VMH, KEGG or MetaCyc, so a group may be only a fragment of its pathway.

- ATP + H+ + L-Tyrosine + tRNA(Tyr) → PPi + AMP + L-Tyrosyl-tRNA(Tyr) in the cytosol. L-Tyrosine:tRNA(Tyr) ligase (AMP-forming) (EC 6.1.1.1), no gene assigned.
- ATP + L-Alanine + H+ + tRNA(Ala) → PPi + AMP + L-Alanyl-tRNA in the cytosol. L-Alanine:tRNA(Ala) ligase (AMP-forming) (EC 6.1.1.7), no gene assigned.
- ATP + L-Arginine + H+ + tRNA(Arg) → PPi + AMP + L-Arginyl-tRNA in the cytosol. L-Arginine:tRNA(Arg) ligase (AMP-forming) (EC 6.1.1.19), no gene assigned.
- ATP + H+ + L-Asparagine + tRNA(Asn) → PPi + AMP + Asn-tRNA(Asn) in the cytosol. L-Asparagine:tRNA(Asn) ligase (AMP-forming) (EC 6.1.1.22), no gene assigned.
- ATP + H+ + L-Cysteine + tRNA(Cys) → PPi + AMP + L-Cysteinyl-tRNA(Cys) in the cytosol. L-Cysteine:tRNA(Cys) ligase (AMP-forming) (EC 6.1.1.16), no gene assigned.
- ATP + L-Glutamine + H+ + tRNA(Gln) → PPi + AMP + Gln-tRNA(Gln) in the cytosol. L-Glutamine:tRNA(Gln) ligase (AMP-forming) (EC 6.1.1.18), no gene assigned.
- ATP + Glycine + H+ + tRNA(Gly) → PPi + AMP + Glycyl-tRNA(Gly) in the cytosol. Glycine:tRNA(Gly) ligase (AMP-forming) (EC 6.1.1.14), no gene assigned.
- ATP + H+ + L-Histidine + tRNA(His) → PPi + AMP + L-Histidyl-tRNA(His) in the cytosol. L-Histidine:tRNA(His) ligase (AMP-forming) (EC 6.1.1.21), no gene assigned.
- ATP + H+ + L-Isoleucine + tRNA(Ile) → PPi + AMP + L-Isoleucyl-tRNA(Ile) in the cytosol. L-Isoleucine:tRNA(Ile) ligase (AMP-forming) (EC 6.1.1.5), no gene assigned.
- ATP + H+ + L-Leucine + tRNA(Leu) → PPi + AMP + L-Leucyl-tRNA in the cytosol. L-Leucine:tRNA(Leu) ligase (AMP-forming) (EC 6.1.1.4), no gene assigned.
- ATP + L-Methionine + H+ + tRNA(Met) → PPi + AMP + L-Methionyl-tRNA in the cytosol. L-Methionine:tRNAMet ligase (AMP-forming) (EC 6.1.1.10), no gene assigned.
- ATP + L-Phenylalanine + H+ + tRNA(Phe) → PPi + AMP + L-Phenylalanyl-tRNA(Phe) in the cytosol. L-Phenylalanine:tRNA(Ala) ligase (AMP-forming) (EC 6.1.1.20), no gene assigned.
- ATP + H+ + L-Proline + tRNA(Pro) → PPi + AMP + L-Prolyl-tRNA(Pro) in the cytosol. L-Proline:tRNA(Pro) ligase (AMP-forming) (EC 6.1.1.15), no gene assigned.
- ATP + L-Serine + tRNA(Ser) → PPi + AMP + L-Seryl-tRNA(Ser) in the cytosol. L-Serine:tRNA(Ser) ligase (AMP-forming) (EC 6.1.1.11), no gene assigned.
- ATP + L-Threonine + tRNA(Thr) → PPi + AMP + L-Threonyl-tRNA(Thr) in the cytosol. L-Threonine:tRNA(Thr) ligase (AMP-forming) (EC 6.1.1.3), no gene assigned.
- ATP + L-Tryptophan + H+ + tRNA(Trp) → PPi + AMP + L-Tryptophanyl-tRNA(Trp) in the cytosol. L-Tryptophan -tRNA(Trp) ligase (AMP-forming) (EC 6.1.1.2), no gene assigned.
- ATP + H+ + L-Valine + tRNA(Val) → PPi + AMP + L-Valyl-tRNA(Val) in the cytosol. L-Valine:tRNAVal ligase (AMP-forming) (EC 6.1.1.9), no gene assigned.
- ATP + L-Aspartate + H+ + tRNA(Asp) → PPi + AMP + L-Aspartyl-tRNA(Asp) in the cytosol. L-Aspartate:tRNA(Asp) ligase (AMP-forming) (EC 6.1.1.12, 6.1.1.23), no gene assigned.